A KEGG organism pathway
Organism: Pseudomonas tritici (Prokaryotes > Bacteria > other Gammaproteobacteria > Pseudomonas) (part 8 of 10)
The steps and any description are KEGG's general ones. This genome's genes are matched to them by orthology.

## Further reactions
* Xanthine <=> Xanthosine 5'-phosphate. Xanthosine 5'-phosphate + Diphosphate <=> Xanthine + 5-Phospho-alpha-D-ribose 1-diphosphate (R02142, EC 2.4.2.22, 2.4.2.8). Catalysed by hypoxanthine phosphoribosyltransferase: HU722_0005725; xanthine phosphoribosyltransferase: HU722_0000010.
* Xanthosine 5'-phosphate <=> Xanthosine. Xanthosine 5'-phosphate + H2O <=> Xanthosine + Orthophosphate (R02719, EC 3.1.3.5). Catalysed by 5'-nucleotidase: HU722_0009490, HU722_0014260; 5'/3'-nucleotidase: surE.
* Xanthosine <=> Xanthine. Xanthosine + Orthophosphate <=> Xanthine + alpha-D-Ribose 1-phosphate (R02297, EC 2.4.2.1). Catalysed by purine/pyrimidine-nucleoside phosphorylase: HU722_0020675.
* dGTP <=> dGMP. dGTP + H2O <=> dGMP + Diphosphate (R01855, EC 3.6.1.-). Catalysed by XTP/dITP diphosphohydrolase: rdgB (HU722_0027845).
* dGTP <=> Deoxyguanosine. dGTP + H2O <=> Deoxyguanosine + Triphosphate (R01856, EC 3.1.5.1). Catalysed by dGTPase: HU722_0009650.
* Deoxyguanosine <=> dGMP. dGMP + H2O <=> Deoxyguanosine + Orthophosphate (R01968, EC 3.1.3.5). Catalysed by 5'-nucleotidase: HU722_0009490, HU722_0014260; 5'/3'-nucleotidase: surE.
* Dihydrofolate <=> Folate. Dihydrofolate + NAD+ <=> Folate + NADH + H+ (R02235, EC 1.5.1.3). Catalysed by dihydrofolate reductase: HU722_0027995.
* Folate <=> Tetrahydrofolate. Tetrahydrofolate + 2 NAD+ <=> Folate + 2 NADH + 2 H+ (R00937, EC 1.5.1.3). Catalysed by dihydrofolate reductase: HU722_0027995.
* Tetrahydrofolate <=> 10-Formyltetrahydrofolate. 10-Formyltetrahydrofolate + H2O <=> Formate + Tetrahydrofolate (R00944, EC 3.5.1.10). Catalysed by formyltetrahydrofolate deformylase: purU (HU722_0011510), purU (HU722_0011565), purU (HU722_0023560), purU (HU722_0027230).
* Folinic acid <=> 5,10-Methenyltetrahydrofolate. ATP + Folinic acid + H+ <=> ADP + Orthophosphate + 5,10-Methenyltetrahydrofolate (R02301, EC 6.3.3.2). Catalysed by 5-formyltetrahydrofolate cyclo-ligase: HU722_0028395.
* Tetrahydrofolate <=> 10-Formyltetrahydrofolate. L-Methionyl-tRNA + 10-Formyltetrahydrofolate <=> Tetrahydrofolate + N-Formylmethionyl-tRNA (R03940, EC 2.1.2.9). Catalysed by methionyl-tRNA formyltransferase: fmt (HU722_0001095).
* Tetrahydrofolate <=> 5,10-Methenyltetrahydrofolate. 5'-Phosphoribosylglycinamide + 5,10-Methenyltetrahydrofolate + H2O <=> 5'-Phosphoribosyl-N-formylglycinamide + Tetrahydrofolate (R04326, EC 2.1.2.2). Catalysed by phosphoribosylglycinamide formyltransferase 1: purN.
* Folate <=> Tetrahydrofolate. Tetrahydrofolate + 2 NADP+ <=> Folate + 2 NADPH + 2 H+ (R00940, EC 1.5.1.3). Catalysed by dihydrofolate reductase: HU722_0027995.
* Dihydrofolate <=> Folate. Dihydrofolate + NADP+ <=> Folate + NADPH + H+ (R02236, EC 1.5.1.3). Catalysed by dihydrofolate reductase: HU722_0027995.
* L-Methionine <=> Methanethiol. O-Acetyl-L-homoserine + Methanethiol <=> L-Methionine + Acetate (R00651, EC 2.5.1.49). Catalysed by O-acetylhomoserine (thiol)-lyase: HU722_0003185.
* Thiosulfate <=> Sulfite. Thiosulfate + Cyanide ion <=> Sulfite + Thiocyanate (R01931, EC 2.8.1.1). Catalysed by thiosulfate/3-mercaptopyruvate sulfurtransferase: HU722_0003445, HU722_0027925; thiosulfate sulfurtransferase: glpE (HU722_0026920).
* P1,P4-Bis(5'-adenosyl)tetraphosphate <=> ADP. P1,P4-Bis(5'-adenosyl)tetraphosphate + H2O <=> 2 ADP (R00125, EC 3.6.1.41). Catalysed by bis(5'-nucleosyl)-tetraphosphatase (symmetrical): HU722_0026915.
* AMP <=> Adenine. AMP + H2O <=> Adenine + D-Ribose 5-phosphate (R00182, EC 3.2.2.4). Catalysed by AMP nucleosidase: amn (HU722_0025895); pyrimidine/purine-5'-nucleotide nucleosidase: ppnN (HU722_0009060).
* Adenosine <=> Adenine. Adenosine + Orthophosphate <=> Adenine + alpha-D-Ribose 1-phosphate (R01561, EC 2.4.2.1). Catalysed by purine-nucleoside/S-methyl-5'-thioadenosine phosphorylase / adenosine deaminase: pgeF; purine/pyrimidine-nucleoside phosphorylase: HU722_0020675.
* AMP <=> Adenine. AMP + Diphosphate <=> Adenine + 5-Phospho-alpha-D-ribose 1-diphosphate (R00190, EC 2.4.2.7). Catalysed by adenine phosphoribosyltransferase: HU722_0021535.
* ATP <=> AMP. ATP + H2O <=> AMP + Diphosphate (R00087, EC 3.6.1.9). Catalysed by nucleoside triphosphate diphosphatase: mazG.
* ATP <=> 3',5'-Cyclic AMP. ATP <=> 3',5'-Cyclic AMP + Diphosphate (R00089, EC 4.6.1.1). Catalysed by adenylate cyclase, class 1: HU722_0028650.
* 3',5'-Cyclic AMP <=> AMP. 3',5'-Cyclic AMP + H2O <=> AMP (R00191, EC 3.1.4.53). Catalysed by 3',5'-cyclic-AMP phosphodiesterase: cpdA (HU722_0003400), HU722_0017310.
* dATP <=> dADP. dATP + Pyruvate <=> dADP + Phosphoenolpyruvate (R01138, EC 2.7.1.40). Catalysed by pyruvate kinase: pyk.
* dADP <=> dAMP. ATP + dAMP <=> ADP + dADP (R01547, EC 2.7.4.3). Catalysed by adenylate kinase: adk.
* dAMP <=> Deoxyadenosine. dAMP + H2O <=> Deoxyadenosine + Orthophosphate (R02088, EC 3.1.3.5). Catalysed by 5'-nucleotidase: HU722_0009490, HU722_0014260; 5'/3'-nucleotidase: surE.
* Dimethyl sulfone <=> Methanesulfonic acid. Dimethyl sulfone + 2 Reduced FMN + 2 Oxygen <=> Methanesulfonic acid + Formaldehyde + 2 FMN + 2 H2O (R10203, EC 1.14.14.35). Catalysed by dimethylsulfone monooxygenase: sfnG (HU722_0013490).
* Methanesulfonic acid <=> Sulfite. Methanesulfonic acid + Reduced FMN + Oxygen <=> FMN + Sulfite + H2O + Formaldehyde (R10206, EC 1.14.14.34, 1.14.14.5). Catalysed by FMN reductase: msuE (HU722_0010445), ssuE (HU722_0028265); alkanesulfonate monooxygenase: ssuD (HU722_0010440), HU722_0012555, ssuD (HU722_0028255).
* L-Methionine <=> L-Methionine S-oxide. L-Methionine + Thioredoxin disulfide + H2O <=> L-Methionine S-oxide + Thioredoxin (R02025, EC 1.8.4.14). Catalysed by L-methionine (R)-S-oxide reductase: HU722_0009630.
* Cob(I)yrinate a,c diamide <=> Adenosyl cobyrinate a,c diamide. Cob(I)yrinate a,c diamide + ATP <=> Adenosyl cobyrinate a,c diamide + Triphosphate (R05220, EC 2.5.1.17). Catalysed by cob(I)alamin adenosyltransferase: HU722_0023520; cob(I)alamin adenosyltransferase: cobO.
* 1-(5'-Phosphoribosyl)-5-amino-4-imidazolecarboxamide <=> 5-Amino-4-imidazolecarboxyamide. 1-(5'-Phosphoribosyl)-5-amino-4-imidazolecarboxamide + Diphosphate <=> 5-Amino-4-imidazolecarboxyamide + 5-Phospho-alpha-D-ribose 1-diphosphate (R04378, EC 2.4.2.7). Catalysed by adenine phosphoribosyltransferase: HU722_0021535.
* Hypoxanthine <=> Adenine. Adenine + H2O <=> Hypoxanthine + Ammonia (R01244, EC 3.5.4.2). Catalysed by adenine deaminase: HU722_0004230.
* IMP <=> Hypoxanthine. IMP + Diphosphate <=> Hypoxanthine + 5-Phospho-alpha-D-ribose 1-diphosphate (R01132, EC 2.4.2.8). Catalysed by hypoxanthine phosphoribosyltransferase: HU722_0005725.
* Dimethylallyl diphosphate <=> tRNA containing 6-isopentenyladenosine. Dimethylallyl diphosphate + tRNA adenine <=> Diphosphate + tRNA containing 6-isopentenyladenosine (R01122, EC 2.5.1.75). Catalysed by tRNA dimethylallyltransferase: miaA (HU722_0003510).
* 3-Methyl-2-oxobutanoic acid <=> L-Valine. L-Valine + Pyruvate <=> 3-Methyl-2-oxobutanoic acid + L-Alanine (R01215, EC 2.6.1.66). Catalysed by alanine-synthesizing transaminase: HU722_0009600.
* 3-Methyl-2-oxobutanoic acid <=> L-Valine. L-Valine + H2O + NAD+ <=> 3-Methyl-2-oxobutanoic acid + Ammonia + NADH + H+ (R01434, EC 1.4.1.9). Catalysed by leucine dehydrogenase: HU722_0006375.
* 3-Methyl-2-oxobutanoic acid <=> [Dihydrolipoyllysine-residue (2-methylpropanoyl)transferase] S-(2-methylpropanoyl)dihydrolipoyllysine. 3-Methyl-2-oxobutanoic acid + Enzyme N6-(lipoyl)lysine <=> [Dihydrolipoyllysine-residue (2-methylpropanoyl)transferase] S-(2-methylpropanoyl)dihydrolipoyllysine + CO2 (R01701, EC 1.2.4.4). Catalysed by 2-oxoisovalerate dehydrogenase E1 component subunit alpha: HU722_0011055; 2-oxoisovalerate dehydrogenase E1 component subunit beta: HU722_0011050.
* 2-Oxobutanoate <=> 2-(alpha-Hydroxypropyl)thiamine diphosphate. 2-Oxobutanoate + Thiamin diphosphate <=> 2-(alpha-Hydroxypropyl)thiamine diphosphate + CO2 (R10996, EC 1.2.4.4). Catalysed by 2-oxoisovalerate dehydrogenase E1 component subunit alpha: HU722_0011055; 2-oxoisovalerate dehydrogenase E1 component subunit beta: HU722_0011050.
* 2-(alpha-Hydroxypropyl)thiamine diphosphate <=> Enzyme N6-(S-propyldihydrolipoyl)lysine. 2-(alpha-Hydroxypropyl)thiamine diphosphate + Enzyme N6-(lipoyl)lysine <=> Enzyme N6-(S-propyldihydrolipoyl)lysine + Thiamin diphosphate (R10997, EC 1.2.4.4). Catalysed by 2-oxoisovalerate dehydrogenase E1 component subunit alpha: HU722_0011055; 2-oxoisovalerate dehydrogenase E1 component subunit beta: HU722_0011050.
* (S)-3-Methyl-2-oxopentanoic acid <=> L-Isoleucine. L-Isoleucine + NAD+ + H2O <=> (S)-3-Methyl-2-oxopentanoic acid + Ammonia + NADH + H+ (R02196, EC 1.4.1.9). Catalysed by leucine dehydrogenase: HU722_0006375.
* (S)-3-Methyl-2-oxopentanoic acid <=> [Dihydrolipoyllysine-residue (2-methylpropanoyl)transferase] S-(2-methylbutanoyl)dihydrolipoyllysine. (S)-3-Methyl-2-oxopentanoic acid + Enzyme N6-(lipoyl)lysine <=> [Dihydrolipoyllysine-residue (2-methylpropanoyl)transferase] S-(2-methylbutanoyl)dihydrolipoyllysine + CO2 (R04225, EC 1.2.4.4). Catalysed by 2-oxoisovalerate dehydrogenase E1 component subunit alpha: HU722_0011055; 2-oxoisovalerate dehydrogenase E1 component subunit beta: HU722_0011050.
* (S)-2-Methylbutanoyl-CoA <=> [Dihydrolipoyllysine-residue (2-methylpropanoyl)transferase] S-(2-methylbutanoyl)dihydrolipoyllysine. (S)-2-Methylbutanoyl-CoA + Enzyme N6-(dihydrolipoyl)lysine <=> CoA + [Dihydrolipoyllysine-residue (2-methylpropanoyl)transferase] S-(2-methylbutanoyl)dihydrolipoyllysine (R03174, EC 2.3.1.168). Catalysed by 2-oxoisovalerate dehydrogenase E2 component (dihydrolipoyl transacylase): HU722_0011045.
* alpha-D-Glucose <=> D-Fructose (R00878, EC 5.3.1.5). Catalysed by xylose isomerase: xylA (HU722_0011800).
* D-Fructose <=> D-Fructose 6-phosphate. ATP + D-Fructose <=> ADP + D-Fructose 6-phosphate (R00760, EC 2.7.1.4). Catalysed by fructokinase: HU722_0013545.
* D-Fructose 1-phosphate <=> Glycerone phosphate. D-Fructose 1-phosphate <=> Glycerone phosphate + D-Glyceraldehyde (R02568, EC 4.1.2.13). Catalysed by fructose-bisphosphate aldolase, class II: fba.
* D-Fructose 1-phosphate <=> D-Fructose 1,6-bisphosphate. ATP + D-Fructose 1-phosphate <=> ADP + D-Fructose 1,6-bisphosphate (R13203, EC 2.7.1.56). Catalysed by 1-phosphofructokinase: pfkB (HU722_0005250).
* D-Fructose <=> D-Fructose 1-phosphate. Protein N(pi)-phospho-L-histidine + D-Fructose <=> Protein histidine + D-Fructose 1-phosphate (R03232, EC 2.7.1.202). Catalysed by fructose PTS system EIIBC or EIIC component: HU722_0005255.
* alpha-D-Glucose <=> beta-D-Glucose (R01602, EC 5.1.3.3). Catalysed by aldose 1-epimerase: HU722_0010945, HU722_0011940.
* beta-D-Glucose <=> beta-D-Glucose 6-phosphate. ATP + beta-D-Glucose <=> ADP + beta-D-Glucose 6-phosphate (R01600, EC 2.7.1.2). Catalysed by glucokinase: HU722_0023680.
* CTP <=> CMP. CTP + H2O <=> CMP + Diphosphate (R00515, EC 3.6.1.9, 3.6.1.-). Catalysed by nucleoside triphosphate diphosphatase: mazG; nucleoside triphosphate pyrophosphatase: HU722_0005555.
* CMP <=> Cytosine. CMP + H2O <=> Cytosine + D-Ribose 5-phosphate (R00510, EC 3.2.2.10). Catalysed by pyrimidine/purine-5'-nucleotide nucleosidase: ppnN.
* CMP <=> Cytidine. CMP + H2O <=> Cytidine + Orthophosphate (R00511, EC 3.1.3.5). Catalysed by 5'-nucleotidase: HU722_0009490, HU722_0014260; 5'/3'-nucleotidase: surE.
* Uracil <=> Cytosine. Cytosine + H2O <=> Uracil + Ammonia (R00974, EC 3.5.4.1). Catalysed by cytosine/creatinine deaminase: codA (HU722_0010755).
* Cytidine <=> Cytosine. Cytidine + Orthophosphate <=> Cytosine + alpha-D-Ribose 1-phosphate (R02296, EC 2.4.2.2). Catalysed by purine/pyrimidine-nucleoside phosphorylase: HU722_0020675.
* CDP <=> CMP. ATP + CMP <=> ADP + CDP (R00512, EC 2.7.4.25). Catalysed by CMP/dCMP kinase: cmk (HU722_0009205).
* dCTP <=> dUTP. dCTP + H2O <=> dUTP + Ammonia (R02325, EC 3.5.4.13). Catalysed by dCTP deaminase: dcd (HU722_0007575).
* dUDP <=> dUMP. ATP + dUMP <=> ADP + dUDP (R02098, EC 2.7.4.9). Catalysed by dTMP kinase: tmk.
* L-Serine <=> D-Serine (R00589, EC 5.1.1.10). Catalysed by amino-acid racemase: HU722_0015360.
* D-Serine <=> Pyruvate. D-Serine <=> Pyruvate + Ammonia (R00221, EC 4.3.1.18). Catalysed by D-serine dehydratase: HU722_0016875.
* L-Serine <=> Dehydroalanine. L-Serine <=> Dehydroalanine + H2O (R00590, EC 4.3.1.17). Catalysed by L-serine dehydratase: HU722_0006400, HU722_0023360, HU722_0027385.
* L-Serine <=> L-Cysteine. L-Serine + Hydrogen sulfide <=> L-Cysteine + H2O (R00891, EC 4.2.1.22). Catalysed by cystathionine beta-synthase: HU722_0011440, HU722_0016165.
* L-Serine <=> 5,10-Methylenetetrahydromethanopterin. L-Serine + 5,6,7,8-Tetrahydromethanopterin <=> 5,10-Methylenetetrahydromethanopterin + Glycine + H2O (R09099, EC 2.1.2.1). Catalysed by glycine hydroxymethyltransferase: HU722_0019685, HU722_0019715, HU722_0025585, HU722_0027255.
* D-Glycerate <=> 2-Hydroxy-3-oxopropanoate. D-Glycerate + NAD+ <=> 2-Hydroxy-3-oxopropanoate + NADH + H+ (R01745, EC 1.1.1.60). Catalysed by 2-hydroxy-3-oxopropionate reductase: HU722_0009860.
* D-Glycerate <=> 2-Hydroxy-3-oxopropanoate. D-Glycerate + NADP+ <=> 2-Hydroxy-3-oxopropanoate + NADPH + H+ (R01747, EC 1.1.1.60). Catalysed by 2-hydroxy-3-oxopropionate reductase: HU722_0009860.
* N-Acetyl-D-glucosamine <=> N-Acetyl-alpha-D-glucosamine 1-phosphate. N-Acetyl-D-glucosamine + ATP <=> N-Acetyl-alpha-D-glucosamine 1-phosphate + ADP (R08968, EC 2.7.1.162, 2.7.1.-). Catalysed by N-acetylmuramate 1-kinase: HU722_0026885.
* Chitobiose <=> N-Acetyl-D-glucosamine. Chitobiose + H2O <=> 2 N-Acetyl-D-glucosamine (R00022, EC 3.2.1.52). Catalysed by beta-N-acetylhexosaminidase: nagZ (HU722_0008805).
* Uroporphyrinogen I <=> Coproporphyrinogen I. Uroporphyrinogen I <=> Coproporphyrinogen I + 4 CO2 (R04972, EC 4.1.1.37). Catalysed by uroporphyrinogen decarboxylase: hemE.
* Protoporphyrin <=> Magnesium protoporphyrin. ATP + Protoporphyrin + Magnesium cation + H2O <=> ADP + Orthophosphate + Magnesium protoporphyrin + 2 H+ (R03877, EC 6.6.1.1). Catalysed by magnesium chelatase subunit I: HU722_0013215.
* Heme <=> Heme O. Heme + H2O + trans,trans-Farnesyl diphosphate <=> Heme O + Diphosphate (R07411, EC 2.5.1.141). Catalysed by heme o synthase: cyoE (HU722_0001340), cyoE (HU722_0024425).
* Heme O <=> Heme A. Heme O + H2O + 2 Acceptor <=> Heme A + 2 Reduced acceptor (R07412, EC 1.17.99.9). Catalysed by heme a synthase: HU722_0001335.
* Hydroxyproline <=> L-1-Pyrroline-3-hydroxy-5-carboxylate. Hydroxyproline + NAD+ <=> L-1-Pyrroline-3-hydroxy-5-carboxylate + NADH + H+ (R03291, EC 1.5.1.2). Catalysed by pyrroline-5-carboxylate reductase: HU722_0016095, HU722_0027820.
* Hydroxyproline <=> L-1-Pyrroline-3-hydroxy-5-carboxylate. Hydroxyproline + NADP+ <=> L-1-Pyrroline-3-hydroxy-5-carboxylate + NADPH + H+ (R03293, EC 1.5.1.2). Catalysed by pyrroline-5-carboxylate reductase: HU722_0016095, HU722_0027820.
* alpha-D-Ribose 1-phosphate <=> D-Ribose 5-phosphate (R01057, EC 5.4.2.2). Catalysed by phosphoglucomutase: pgm; phosphomannomutase / phosphoglucomutase: HU722_0000120.
* UMP <=> UTP. UTP + H2O <=> UMP + Diphosphate (R00662, EC 3.6.1.9, 3.6.1.-). Catalysed by nucleoside triphosphate diphosphatase: mazG; nucleoside triphosphate pyrophosphatase: HU722_0005555; UTP pyrophosphatase: HU722_0027485.
* UMP <=> Uridine. UMP + H2O <=> Uridine + Orthophosphate (R00963, EC 3.1.3.5). Catalysed by 5'-nucleotidase: HU722_0009490, HU722_0014260; 5'/3'-nucleotidase: surE.
* UMP <=> Uracil. UMP + Diphosphate <=> Uracil + 5-Phospho-alpha-D-ribose 1-diphosphate (R00966, EC 2.4.2.9). Catalysed by uracil phosphoribosyltransferase: upp (HU722_0005720); pyrimidine operon attenuation protein / uracil phosphoribosyltransferase: pyrR (HU722_0027785).
* UMP <=> Uracil. UMP + H2O <=> Uracil + D-Ribose 5-phosphate (R12955, EC 3.2.2.10). Catalysed by pyrimidine/purine-5'-nucleotide nucleosidase: ppnN.
* Riboflavin <=> FMN. FMN + H2O <=> Riboflavin + Orthophosphate (R00548, EC 3.1.3.102). Catalysed by FMN hydrolase / 5-amino-6-(5-phospho-D-ribitylamino)uracil phosphatase: HU722_0028695.
* Thiamin diphosphate <=> Thiamin monophosphate. Thiamin diphosphate + H2O <=> Thiamin monophosphate + Orthophosphate (R00615, EC 3.6.1.-). Catalysed by ribosome biogenesis GTPase / thiamine phosphate phosphatase: rsgA.
* Thiamin diphosphate <=> Thiamin triphosphate. Thiamin diphosphate + ADP <=> Thiamin triphosphate + AMP (R11319, EC 2.7.4.3). Catalysed by adenylate kinase: adk.
* Inositol 1-phosphate <=> myo-Inositol. Inositol 1-phosphate + H2O <=> myo-Inositol + Orthophosphate (R01185, EC 3.1.3.25). Catalysed by myo-inositol-1(or 4)-monophosphatase: HU722_0024220.
* myo-Inositol <=> 2,4,6/3,5-Pentahydroxycyclohexanone. myo-Inositol + NAD+ <=> 2,4,6/3,5-Pentahydroxycyclohexanone + NADH + H+ (R01183, EC 1.1.1.18). Catalysed by myo-inositol 2-dehydrogenase / D-chiro-inositol 1-dehydrogenase: HU722_0011980, HU722_0012860.
* 2,4,6/3,5-Pentahydroxycyclohexanone <=> 3D-3,5/4-Trihydroxycyclohexane-1,2-dione. 2,4,6/3,5-Pentahydroxycyclohexanone <=> 3D-3,5/4-Trihydroxycyclohexane-1,2-dione + H2O (R02782, EC 4.2.1.44). Catalysed by inosose dehydratase: iolE (HU722_0012840).
* 3D-3,5/4-Trihydroxycyclohexane-1,2-dione <=> 5-Deoxy-D-glucuronate. 3D-3,5/4-Trihydroxycyclohexane-1,2-dione + H2O <=> 5-Deoxy-D-glucuronate (R08603, EC 3.7.1.22). Catalysed by 3D-(3,5/4)-trihydroxycyclohexane-1,2-dione acylhydrolase (decyclizing): iolD (HU722_0012855).
* 5-Deoxy-D-glucuronate <=> 2-Deoxy-5-keto-D-gluconic acid (R08503, EC 5.3.1.30). Catalysed by 5-deoxy-glucuronate isomerase: iolB (HU722_0012845).
* Menaquinone <=> Menaquinol. Menaquinone + H+ + NADH <=> Menaquinol + NAD+ (R02964, EC 1.6.5.2). Catalysed by NAD(P)H dehydrogenase (quinone): HU722_0013715, HU722_0026260; NAD(P)H dehydrogenase (quinone): wrbA (HU722_0017775).
* 4-Hydroxybenzoate <=> 3,4-Dihydroxybenzoate. 4-Hydroxybenzoate + Oxygen + NADPH + H+ <=> 3,4-Dihydroxybenzoate + NADP+ + H2O (R01298, EC 1.14.13.2). Catalysed by p-hydroxybenzoate 3-monooxygenase: pobA (HU722_0008540).
* 2-Polyprenyl-6-methoxyphenol <=> 2-Polyprenyl-6-methoxy-1,4-benzoquinone. 2-Polyprenyl-6-methoxyphenol + Oxygen <=> 2-Polyprenyl-6-methoxy-1,4-benzoquinone + H2O (R08773, EC 1.14.13.-). Catalysed by 2-octaprenyl-6-methoxyphenol hydroxylase: ubiH.
* 2-Polyprenyl-6-methoxy-1,4-benzoquinone <=> 2-Polyprenyl-3-methyl-6-methoxy-1,4-benzoquinone. 2-Polyprenyl-6-methoxy-1,4-benzoquinone + S-Adenosyl-L-methionine <=> 2-Polyprenyl-3-methyl-6-methoxy-1,4-benzoquinone + S-Adenosyl-L-homocysteine (R08774). Catalysed by demethylmenaquinone methyltransferase / 2-methoxy-6-polyprenyl-1,4-benzoquinol methylase: ubiE.
* 2-Polyprenyl-3-methyl-6-methoxy-1,4-benzoquinone <=> 2-Polyprenyl-3-methyl-5-hydroxy-6-methoxy-1,4-benzoquinone. 2-Polyprenyl-3-methyl-6-methoxy-1,4-benzoquinone + Reduced acceptor + Oxygen <=> 2-Polyprenyl-3-methyl-5-hydroxy-6-methoxy-1,4-benzoquinone + Acceptor + H2O (R08775, EC 1.14.13.-). Catalysed by 3-demethoxyubiquinol 3-hydroxylase: coq7.
* Links Ubiquinol and Ubiquinone. 2 Ubiquinol + Oxygen + 4 H+ <=> 2 Ubiquinone + 2 H2O + 4 H+ (R11325, EC 7.1.1.7). Catalysed by cytochrome bd ubiquinol oxidase subunit I: HU722_0025665; cytochrome bd ubiquinol oxidase subunit II: cydB (HU722_0025660).
* Links Ubiquinol and Ubiquinone. 2 Ubiquinol + Oxygen + 8 H+ <=> 2 Ubiquinone + 2 H2O + 8 H+ (R11335, EC 7.1.1.3). Catalysed by cytochrome o ubiquinol oxidase subunit II: cyoA (HU722_0024445); cytochrome o ubiquinol oxidase subunit I: cyoB (HU722_0024440).
* Carboxynorspermidine <=> Norspermidine. Carboxynorspermidine <=> Norspermidine + CO2 (R09082, EC 4.1.1.96). Catalysed by carboxynorspermidine decarboxylase: HU722_0017340.
* meso-2,6-Diaminoheptanedioate <=> UDP-N-acetylmuramoyl-L-alanyl-gamma-D-glutamyl-meso-2,6-diaminopimelate. ATP + UDP-N-acetylmuramoyl-L-alanyl-D-glutamate + meso-2,6-Diaminoheptanedioate <=> ADP + Orthophosphate + UDP-N-acetylmuramoyl-L-alanyl-gamma-D-glutamyl-meso-2,6-diaminopimelate (R02788, EC 6.3.2.13). Catalysed by UDP-N-acetylmuramoyl-L-alanyl-D-glutamate--2,6-diaminopimelate ligase: HU722_0005920.
* UDP-N-acetylmuramoyl-L-alanyl-gamma-D-glutamyl-meso-2,6-diaminopimelate <=> UDP-N-acetylmuramoyl-L-alanyl-D-glutamyl-6-carboxy-L-lysyl-D-alanyl-D-alanine. ATP + UDP-N-acetylmuramoyl-L-alanyl-gamma-D-glutamyl-meso-2,6-diaminopimelate + D-Alanyl-D-alanine <=> ADP + Orthophosphate + UDP-N-acetylmuramoyl-L-alanyl-D-glutamyl-6-carboxy-L-lysyl-D-alanyl-D-alanine (R04617, EC 6.3.2.10). Catalysed by UDP-N-acetylmuramoyl-tripeptide--D-alanyl-D-alanine ligase: HU722_0005925.
* UDP-N-acetylmuramoyl-L-alanyl-D-glutamyl-6-carboxy-L-lysyl-D-alanyl-D-alanine <=> Undecaprenyl-diphospho-N-acetylmuramoyl-L-alanyl-D-glutamyl-meso-2,6-diaminopimeloyl-D-alanyl-D-alanine. UDP-N-acetylmuramoyl-L-alanyl-D-glutamyl-6-carboxy-L-lysyl-D-alanyl-D-alanine + di-trans,poly-cis-Undecaprenyl phosphate <=> UMP + Undecaprenyl-diphospho-N-acetylmuramoyl-L-alanyl-D-glutamyl-meso-2,6-diaminopimeloyl-D-alanyl-D-alanine (R05630, EC 2.7.8.13). Catalysed by phospho-N-acetylmuramoyl-pentapeptide-transferase: mraY (HU722_0005930).
* Undecaprenyl-diphospho-N-acetylmuramoyl-L-alanyl-D-glutamyl-meso-2,6-diaminopimeloyl-D-alanyl-D-alanine <=> Undecaprenyl-diphospho-N-acetylmuramoyl-(N-acetylglucosamine)-L-alanyl-D-glutamyl-meso-2,6-diaminopimeloyl-D-alanyl-D-alanine. Undecaprenyl-diphospho-N-acetylmuramoyl-L-alanyl-D-glutamyl-meso-2,6-diaminopimeloyl-D-alanyl-D-alanine + UDP-N-acetyl-alpha-D-glucosamine <=> Undecaprenyl-diphospho-N-acetylmuramoyl-(N-acetylglucosamine)-L-alanyl-D-glutamyl-meso-2,6-diaminopimeloyl-D-alanyl-D-alanine + UDP (R05032, EC 2.4.1.227). Catalysed by UDP-N-acetylglucosamine--N-acetylmuramyl-(pentapeptide) pyrophosphoryl-undecaprenol N-acetylglucosamine transferase: murG (HU722_0005945).
* UDP-glucose <=> D-Glucose 1-phosphate. UDP-glucose + H2O <=> UMP + D-Glucose 1-phosphate (R00287, EC 3.6.1.9). Catalysed by nucleoside triphosphate diphosphatase: mazG.
* D-Glucose <=> Sucrose. D-Glucose + Levan <=> Sucrose + Levan (R05140, EC 2.4.1.10). Catalysed by levansucrase: HU722_0011780.
* alpha,alpha'-Trehalose 6-phosphate <=> D-Glucose. H2O + alpha,alpha'-Trehalose 6-phosphate <=> D-Glucose + D-Glucose 6-phosphate (R00837, EC 3.2.1.93). Catalysed by trehalose-6-phosphate hydrolase: treC (HU722_0024055).
* Cellobiose <=> D-Glucose. Cellobiose + H2O <=> 2 D-Glucose (R00306, EC 3.2.1.21). Catalysed by beta-glucosidase: bglX, HU722_0019100.
* Cellodextrin <=> Cellobiose. Cellodextrin + (n-2) H2O <=> (n-2) D-Glucose + Cellobiose (R02887, EC 3.2.1.21). Catalysed by beta-glucosidase: bglX, HU722_0019100.
* beta-D-Glucoside <=> D-Glucose. beta-D-Glucoside + H2O <=> D-Glucose + ROH (R03527, EC 3.2.1.21). Catalysed by beta-glucosidase: bglX, HU722_0019100.
* D-Glucuronolactone <=> D-Glucarate. D-Glucuronolactone + NAD+ + 2 H2O <=> D-Glucarate + NADH + H+ (R02957, EC 1.2.1.3). Catalysed by aldehyde dehydrogenase (NAD+): HU722_0019020.
* D-Glucarate <=> 5-Dehydro-4-deoxy-D-glucarate. D-Glucarate <=> 5-Dehydro-4-deoxy-D-glucarate + H2O (R02752, EC 4.2.1.40). Catalysed by glucarate dehydratase: HU722_0011705, gudD (HU722_0019845).
* 5-Dehydro-4-deoxy-D-glucarate <=> 2,5-Dioxopentanoate. 5-Dehydro-4-deoxy-D-glucarate <=> 2,5-Dioxopentanoate + H2O + CO2 (R02279, EC 4.2.1.41). Catalysed by 5-dehydro-4-deoxyglucarate dehydratase: kdgD (HU722_0005485).
* 2,5-Dioxopentanoate <=> 2-Oxoglutarate. 2,5-Dioxopentanoate + NAD+ + H2O <=> 2-Oxoglutarate + NADH + H+ (R11768, EC 1.2.1.-). Catalysed by alpha-ketoglutaric semialdehyde dehydrogenase: HU722_0005490.
* D-Glucarate <=> 2-Dehydro-3-deoxy-D-glucarate. D-Glucarate <=> 2-Dehydro-3-deoxy-D-glucarate + H2O (R08056, EC 4.2.1.40). Catalysed by glucarate dehydratase: HU722_0011705, gudD.
* L-Arabinonate <=> 2-Dehydro-3-deoxy-L-arabinonate. L-Arabinonate <=> 2-Dehydro-3-deoxy-L-arabinonate + H2O (R02522, EC 4.2.1.25). Catalysed by L-arabonate dehydrase: HU722_0011900.
* O-Succinyl-L-homoserine <=> L-Homocysteine. O-Succinyl-L-homoserine + Hydrogen sulfide <=> L-Homocysteine + Succinate (R01288, EC 2.5.1.-). Catalysed by O-succinylhomoserine sulfhydrylase: HU722_0019385.
* Indole-3-acetaldehyde <=> Indole-3-acetate. Indole-3-acetaldehyde + NAD+ + H2O <=> Indole-3-acetate + NADH + H+ (R02678, EC 1.2.1.3). Catalysed by aldehyde dehydrogenase (NAD+): HU722_0019020.
* L-Tryptophan <=> (Indol-3-yl)acetamide. L-Tryptophan + Oxygen <=> (Indol-3-yl)acetamide + CO2 + H2O (R00679, EC 1.13.12.3). Catalysed by tryptophan 2-monooxygenase: HU722_0011280.
* (Indol-3-yl)acetamide <=> Indole-3-acetate. (Indol-3-yl)acetamide + H2O <=> Indole-3-acetate + Ammonia (R03096, EC 3.5.1.4). Catalysed by amidase: HU722_0016395, HU722_0022825.
* 3-Indoleacetonitrile <=> Indole-3-acetate. 3-Indoleacetonitrile + 2 H2O <=> Indole-3-acetate + Ammonia (R03093, EC 3.5.5.1). Catalysed by nitrilase: HU722_0013375, HU722_0014845.
* 4-Hydroxybenzoyl-CoA <=> 4-Hydroxybenzoate. 4-Hydroxybenzoyl-CoA + H2O <=> 4-Hydroxybenzoate + CoA (R01301, EC 3.1.2.23). Catalysed by 4-hydroxybenzoyl-CoA thioesterase: HU722_0014825, ybgC (HU722_0023435).
* 3,4-Dihydroxyphenylacetaldehyde <=> 3,4-Dihydroxyphenylacetate. 3,4-Dihydroxyphenylacetaldehyde + NAD+ + H2O <=> 3,4-Dihydroxyphenylacetate + NADH + H+ (R03300, EC 1.2.1.39). Catalysed by phenylacetaldehyde dehydrogenase: HU722_0018850.
* L-Formylkynurenine <=> Formylanthranilate. L-Formylkynurenine + H2O <=> Formylanthranilate + L-Alanine (R03936, EC 3.7.1.3). Catalysed by kynureninase: kynU.
* Formylanthranilate <=> Anthranilate. Formylanthranilate + H2O <=> Formate + Anthranilate (R00988, EC 3.5.1.9). Catalysed by arylformamidase: kynB.
* Anthranilate <=> L-Kynurenine. L-Kynurenine + H2O <=> Anthranilate + L-Alanine (R00987, EC 3.7.1.3). Catalysed by kynureninase: kynU.
* 3-Hydroxyanthranilate <=> Cinnavalininate. 2 3-Hydroxyanthranilate + 4 Oxygen <=> Cinnavalininate + 2 Superoxide + 2 Hydrogen peroxide + 2 H+ (R02670, EC 1.11.1.6). Catalysed by catalase: katE (HU722_0001365), HU722_0018370, katB (HU722_0025630), HU722_0026470.
* Nicotinate D-ribonucleotide <=> Nicotinate. Nicotinate D-ribonucleotide + Diphosphate + ADP + Orthophosphate <=> Nicotinate + 5-Phospho-alpha-D-ribose 1-diphosphate + ATP + H2O + H+ (R01724, EC 6.3.4.21). Catalysed by nicotinate phosphoribosyltransferase: pncB (HU722_0003650), pncB (HU722_0012400).
* Nicotinate <=> Nicotinamide. Nicotinamide + H2O <=> Nicotinate + Ammonia (R01268, EC 3.5.1.19). Catalysed by nicotinamidase/pyrazinamidase: HU722_0012395.
* Nicotinate D-ribonucleotide <=> Deamino-NAD+. Deamino-NAD+ + H2O <=> AMP + Nicotinate D-ribonucleotide (R03004, EC 3.6.1.22, 3.6.1.9). Catalysed by NAD+ diphosphatase: nudC (HU722_0013740); nucleoside triphosphate diphosphatase: mazG.
* Nicotinate D-ribonucleotide <=> Nicotinate D-ribonucleoside. Nicotinate D-ribonucleotide + H2O <=> Nicotinate D-ribonucleoside + Orthophosphate (R03346, EC 3.1.3.5). Catalysed by 5'-nucleotidase: HU722_0009490, HU722_0014260; 5'/3'-nucleotidase: surE.
* NAD+ <=> NADP+. ATP + NAD+ <=> ADP + NADP+ (R00104, EC 2.7.1.23). Catalysed by NAD+ kinase: HU722_0013230.
* NAD+ <=> NADP+. NADPH + NAD+ <=> NADP+ + NADH (R00112, EC 1.6.1.1). Catalysed by NAD(P) transhydrogenase: sthA (HU722_0008835).
* NAD+ <=> NADP+. NADPH + NAD+ + H+ <=> NADP+ + NADH + H+ (R13176, EC 7.1.1.1). Catalysed by proton-translocating NAD(P)+ transhydrogenase subunit alpha: HU722_0001565, HU722_0001570; proton-translocating NAD(P)+ transhydrogenase subunit beta: HU722_0001560.
* dGDP <=> dGTP. dGTP + Pyruvate <=> dGDP + Phosphoenolpyruvate (R01858, EC 2.7.1.40). Catalysed by pyruvate kinase: pyk.
* dGDP <=> dGMP. ATP + dGMP <=> ADP + dGDP (R02090, EC 2.7.4.8). Catalysed by guanylate kinase: gmk.
* dCDP <=> dCMP. ATP + dCMP <=> ADP + dCDP (R01665, EC 2.7.4.25). Catalysed by CMP/dCMP kinase: cmk.
* 4-Methyl-2-oxopentanoate <=> L-Leucine. L-Leucine + H2O + NAD+ <=> 4-Methyl-2-oxopentanoate + Ammonia + NADH + H+ (R01088, EC 1.4.1.9). Catalysed by leucine dehydrogenase: HU722_0006375.
* Links Enzyme N6-(lipoyl)lysine + 4-Methyl-2-oxopentanoate and [Dihydrolipoyllysine-residue (2-methylpropanoyl)transferase] S-(3-methylbutanoyl)dihydrolipoyllysine. 4-Methyl-2-oxopentanoate + Enzyme N6-(lipoyl)lysine <=> [Dihydrolipoyllysine-residue (2-methylpropanoyl)transferase] S-(3-methylbutanoyl)dihydrolipoyllysine + CO2 (R01702, EC 1.2.4.4). Catalysed by 2-oxoisovalerate dehydrogenase E1 component subunit alpha: HU722_0011055; 2-oxoisovalerate dehydrogenase E1 component subunit beta: HU722_0011050.

The pathway described above: Metabolic pathways - Pseudomonas tritici
KEGG pathway ptrt01100
